A KEGG organism pathway
Organism: Pseudomonas sp. DY-1 (Prokaryotes > Bacteria > other Gammaproteobacteria > Pseudomonas)
The steps and any description are KEGG's general ones. This genome's genes are matched to them by orthology.
Only part of this genome's gene assignments is listed here.

[Reactions]
- IMP => Inosine. IMP + H2O <=> Inosine + Orthophosphate (R01126, EC 3.1.3.5). Catalysed by 5'/3'-nucleotidase: surE (D6Z43_26115).
- AMP => Adenosine. AMP + H2O <=> Adenosine + Orthophosphate (R00183, EC 3.1.3.5). Catalysed by 5'/3'-nucleotidase: surE.
- GMP => Guanosine. GMP + H2O <=> Guanosine + Orthophosphate (R01227, EC 3.1.3.5). Catalysed by 5'/3'-nucleotidase: surE.
- AMP => Adenine. AMP + H2O <=> Adenine + D-Ribose 5-phosphate (R00182, EC 3.2.2.4). Catalysed by AMP nucleosidase: amn (D6Z43_15815).
- dGMP => Deoxyguanosine. dGMP + H2O <=> Deoxyguanosine + Orthophosphate (R01968, EC 3.1.3.5). Catalysed by 5'/3'-nucleotidase: surE.
- Uracil => UMP. UMP + Diphosphate <=> Uracil + 5-Phospho-alpha-D-ribose 1-diphosphate (R00966, EC 2.4.2.9). Catalysed by pyrimidine operon attenuation protein / uracil phosphoribosyltransferase: pyrR (D6Z43_18520).
- UMP => Uridine. UMP + H2O <=> Uridine + Orthophosphate (R00963, EC 3.1.3.5). Catalysed by 5'/3'-nucleotidase: surE.
- CMP => Cytidine. CMP + H2O <=> Cytidine + Orthophosphate (R00511, EC 3.1.3.5). Catalysed by 5'/3'-nucleotidase: surE.
- dUMP => Deoxyuridine. dUMP + H2O <=> Deoxyuridine + Orthophosphate (R02102, EC 3.1.3.5). Catalysed by 5'/3'-nucleotidase: surE.
- dCMP => Deoxycytidine. dCMP + H2O <=> Deoxycytidine + Orthophosphate (R01664, EC 3.1.3.5). Catalysed by 5'/3'-nucleotidase: surE.
- dTMP => Thymidine. dTMP + H2O <=> Thymidine + Orthophosphate (R01569, EC 3.1.3.5). Catalysed by 5'/3'-nucleotidase: surE.
- Xanthosine 5'-phosphate => Xanthosine. Xanthosine 5'-phosphate + H2O <=> Xanthosine + Orthophosphate (R02719, EC 3.1.3.5). Catalysed by 5'/3'-nucleotidase: surE.
- 2'-Deoxyinosine 5'-phosphate => Deoxyinosine. 2'-Deoxyinosine 5'-phosphate + H2O <=> Deoxyinosine + Orthophosphate (R12958, EC 3.1.3.5). Catalysed by 5'/3'-nucleotidase: surE.
- dAMP => Deoxyadenosine. dAMP + H2O <=> Deoxyadenosine + Orthophosphate (R02088, EC 3.1.3.5). Catalysed by 5'/3'-nucleotidase: surE.

Name of this pathway: Nucleotide metabolism - Pseudomonas sp. DY-1
KEGG pathway psdy01232
Class: Pathway map
